AGORA2 Enterococcus faecalis ATCC 4200: Arginine and proline metabolism
Organism: Enterococcus faecalis ATCC 4200
24 reactions and 42 genes.

reaction | equation | compartment | EC | gene rule | PMID
5DOAN: 5-deoxyadenosine nuclosidase | 5-Deoxyadenosine + H2O -> 5-deoxyribose + Adenine | cytosol | - | - | -
ADMDC: Adenosylmethionine Decarboxylase | S-Adenosyl-L-methionine + H+ -> S-Adenosylmethioninamine + CO2 | cytosol | 4.1.1.50 | - | -
AGMD: Agmantine deiminase | agmatinium(2+) + H2O -> N-Carbamoylputrescine + Ammonium | cytosol | 3.5.3.12 | WP_002363185.1 or EFDG_RS10570 | -
ARGDA: Arginine deiminase | L-arginine + H2O -> L-citrulline + Ammonium | cytosol | 3.5.3.6 | (WP_002363491.1 or EFDG_RS14590) or (EFDG_RS14590 or WP_002363491.1) | -
CBMKr: Carbamate kinase | ATP + CO2 + Ammonium <-> ADP + Carbamoyl phosphate + 2 H+ | cytosol | 2.7.2.2 | WP_002362589.1 or WP_002363186.1 or EFDG_RS09070 or EFDG_RS07060 or EFDG_RS10575 or EFDG_RS14580 | -
ACOCT: N-acetylornithine carbamoyltransferase | N(2)-acetyl-L-ornithine + Carbamoyl phosphate -> N-Acetyl-L-citrulline + phosphate | cytosol | 2.1.3.9 | WP_002363962.1 or EFDG_RS17890 | -
EHGLAT: L-Erythro-4-Hydroxyglutamate:2-Oxoglutarate Aminotransferase | 2-Oxoglutarate + erythro-4-hydroxy-L-glutamate(1-) -> 4-hydroxy-2-oxoglutarate(2-) + L-glutamate | cytosol | 2.6.1.1 | WP_002362877.1 or EFDG_RS11260 or EFDG_RS08290 or WP_002363271.1 or EFDG_RS14540 | -
DDPGA: 2-dehydro-3-deoxy-phosphogluconate aldolase | 4-hydroxy-2-oxoglutarate(2-) <-> glyoxylate + Pyruvate | cytosol | 4.1.2.14 | ((EFDG_RS13015 or EFDG_RS08115 or EFDG_RS09245) and (EFDG_RS09245 or EFDG_RS13015 or EFDG_RS08115)) or (EFDG_RS09245 or EFDG_RS13015 or EFDG_RS08115) | -
GLU5K: glutamate 5-kinase | ATP + L-glutamate -> ADP + L-Glutamate 5-phosphate | cytosol | 2.7.2.11 | 565642.4.1807.peg | -
G5SDr: Glutamate-5-semialdehyde dehydrogenase, reversible | L-Glutamate 5-phosphate + H+ + NADPH <-> L-Glutamate 5-semialdehyde + NADP+ + phosphate | cytosol | 1.2.1.41 | 565642.4.1808.peg | -
ORNTAC: ornithine transacetylase | N(2)-acetyl-L-ornithine + L-glutamate <-> N-acetyl-L-glutamate(2-) + Ornithine | cytosol | 2.3.1.35 | 565642.4.1542_17.peg or 565642.4.239_17.peg | -
ARGAMDTR: L-Arginine:glycine amidinotransferase | 4-Aminobutanoate + L-arginine <-> 4-Guanidinobutanoate + Ornithine | cytosol | - | EFDG_RS08185 or EFDG_RS15190 | -
4GBTAH: 4-Guanidinobutanoate amidinohydrolase | 4-Guanidinobutanoate + H2O <-> 4-Aminobutanoate + Urea | cytosol | - | EFDG_RS15700 or EFDG_RS09090 or EFDG_RS15705 or EFDG_RS09030 | -
ORNCD: ornithine cyclodeaminase | Ornithine -> Ammonium + L-proline | cytosol | 4.3.1.12 | 565642.4.1738.peg or 565642.4.641.peg | -
P5CRyr: L-ProlineNADP+ 5-oxidoreductase | NADP+ + L-proline <-> 1-Pyrroline-5-carboxylate + 2 H+ + NADPH | cytosol | 1.5.1.2 | EFDG_RS07615 or EFDG_RS11595 or WP_002362682.1 or WP_002363318.1 | -
PRO1x: L-ProlineNAD+ 5-Oxidoreductase | NAD+ + L-proline -> 1-Pyrroline-5-carboxylate + 2 H+ + NADH | cytosol | 1.5.1.2, 1.5.99.8 | WP_002363318.1 or WP_002362682.1 or EFDG_RS11595 or EFDG_RS07615 | -
ORNTA: ornithine transaminase | 2-Oxoglutarate + Ornithine -> L-Glutamate 5-semialdehyde + L-glutamate | cytosol | 2.6.1.13 | - | -
GGGABADr: gamma-glutamyl-gamma aminobutyric acid dehydrogenase | gamma-glutamyl-gamma-butyraldehyde + H2O + NADP+ <-> gamma-glutamyl-gamma aminobutyric acid + 2 H+ + NADPH | cytosol | 1.2.1.- | EFDG_RS16300 or WP_002381968.1 | -
GGGABARr: Gamma-glutamyl-gamma aminobutyric acid dehydrogenase, NAD | gamma-glutamyl-gamma-butyraldehyde + H2O + NAD+ <-> gamma-glutamyl-gamma aminobutyric acid + 2 H+ + NADH | cytosol | 1.2.1.- | EFDG_RS16300 or WP_002381968.1 | -
GSPMDA: Glutathionylspermidine amidase | Glutathionylspermidine + H2O -> Reduced glutathione + Spermidine | cytosol | 3.5.1.78 | WP_002389547.1 | -
PSCNABT: Spermidine:putrescine 4-aminobutyltransferase | Putrescine + Spermidine <-> trimethylenediaminium + Homospermidine | cytosol | - | WP_002411310.1 or WP_002358342.1 | -
PTRCABT: Putrescine:putrescine 4-aminobutyltransferase (ammonia-forming) | 2 Putrescine <-> Homospermidine + Ammonium | cytosol | - | WP_002358342.1 or WP_002411310.1 | -
MTAN: methylthioadenosine nucleosidase | 5-Methylthioadenosine + H2O -> 5-Methylthio-D-ribose + Adenine | cytosol | 3.2.2.16 | EFDG_RS06510 and EFDG_RS06510 | -
SADH: Succinylarginine dihydrolase | 2 H2O + 2 H+ + N2-Succinyl-L-arginine -> CO2 + 2 Ammonium + N2-Succinyl-L-ornithine | cytosol | 2.6.1.69 | WP_002363491.1 or EFDG_RS14590 | -

Genes: EFDG_RS15700, EFDG_RS09090, EFDG_RS15705, EFDG_RS09030, WP_002363962.1, EFDG_RS17890, WP_002363185.1, EFDG_RS10570, EFDG_RS08185, EFDG_RS15190, WP_002363491.1, EFDG_RS14590, WP_002362589.1, WP_002363186.1, EFDG_RS09070, EFDG_RS07060, EFDG_RS10575, EFDG_RS14580, EFDG_RS13015, EFDG_RS08115, EFDG_RS09245, WP_002362877.1, EFDG_RS11260, EFDG_RS08290, WP_002363271.1, EFDG_RS14540, 565642.4.1808.peg, EFDG_RS16300, WP_002381968.1, 565642.4.1807.peg, WP_002389547.1, EFDG_RS06510, 565642.4.1738.peg, 565642.4.641.peg, 565642.4.1542_17.peg, 565642.4.239_17.peg, EFDG_RS07615, EFDG_RS11595, WP_002362682.1, WP_002363318.1, WP_002411310.1, WP_002358342.1